AGORA2 Streptococcus agalactiae LMG 15091: genome-scale metabolic model of Streptococcus agalactiae LMG 15091 (version 2.01)
AGORA2 reconstructs the metabolism of human-associated microbes: drafts from KBase/ModelSEED refined with the DEMETER pipeline (Heinken et al. 2023, PMID 36658342).

The model has 1896 reactions, 1590 metabolites and 617 genes. Metabolites by compartment: cytosol 1144, extracellular space 446.

Subsystems (reactions, genes):
- Exchange/demand reaction: 462, 114
- Transport, extracellular: 459, 125
- Drug metabolism: 171, 2
- Glycerophospholipid metabolism: 118, 16
- Fatty acid synthesis: 112, 7
- Nucleotide interconversion: 66, 31
- Cell wall biosynthesis: 47, 21
- Glycolysis/gluconeogenesis: 32, 27
- Folate metabolism: 23, 15
- Pyrimidine synthesis: 22, 16
- Pyruvate metabolism: 19, 19
- Ubiquinone and other terpenoid-quinone biosynthesis: 18, 1
- Methionine and cysteine metabolism: 18, 15
- Peptide metabolism: 18, 2
- Aminosugar metabolism: 16, 15
- Pentose phosphate pathway: 16, 19
- Starch and sucrose metabolism: 15, 5
- Glycine, serine, alanine, and threonine metabolism: 14, 12
- Arginine and proline metabolism: 12, 10
- Vitamin B2 metabolism: 12, 10
- Purine synthesis: 11, 10
- NAD metabolism: 11, 10
- Vitamin B12 metabolism: 10, 0
- Valine, leucine, and isoleucine metabolism: 10, 4
- Phenylalanine metabolism: 10, 11
- Pyrimidine catabolism: 10, 6
- Purine catabolism: 9, 8
- CoA synthesis: 9, 8
- Histidine metabolism: 9, 0
- Thiamine metabolism: 9, 9
- Fatty acid oxidation: 8, 5
- Reactions with no subsystem: 8, 10
- Pentose and glucuronate interconversions: 7, 7
- Alanine and aspartate metabolism: 7, 7
- Heme synthesis: 7, 1
- Galactose metabolism: 7, 5
- Terpenoid backbone biosynthesis: 6, 3
- Vitamin B6 metabolism: 5, 5
- Butanoate metabolism: 5, 8
- Glutamate metabolism: 5, 4
- Cholesterol metabolism: 5, 3
- Squalene and cholesterol synthesis: 5, 5
- Propanoate metabolism: 4, 5
- Nucleotide salvage pathway: 4, 4
- Glutathione metabolism: 4, 4
- Fructose and mannose metabolism: 4, 5
- Urea cycle: 4, 2
- Lysine metabolism: 3, 0
- Tetrahydrobiopterin metabolism: 3, 3
- Inositol phosphate metabolism: 3, 1
- Biotin metabolism: 2, 4
- Citric acid cycle: 2, 0
- Nucleotide sugar metabolism: 2, 3
- tRNA Charging: 2, 1
- Glyoxylate and dicarboxylate metabolism: 2, 1
- ROS detoxification: 2, 2
- Benzoate degradation: 1, 1
- Tryptophan metabolism: 1, 1
- Ascorbate and aldarate metabolism: 1, 1
- Miscellaneous: 1, 1
- Biosynthesis of siderophore group nonribosomal peptides: 1, 1
- Oxidative phosphorylation: 1, 1
- Lipoate metabolism: 1, 2
- Lipopolysaccharide biosynthesis: 1, 1
- Others: 1, 1
- Sulfur metabolism: 1, 2
- Tyrosine metabolism: 1, 2
- Unassigned: 1, 2